Pathway: Biosynthesis of unsaturated fatty acids - Rickettsia typhi TH1527
KEGG pathway rtt01040
Organism: Rickettsia typhi TH1527 (Prokaryotes > Bacteria > Alphaproteobacteria > Rickettsia)
Genes are placed on KEGG's reference pathway by orthology. The organism may not use every step.
Class: Metabolism > Lipid metabolism

Reactions:
Stearoyl-CoA => Oleoyl-CoA. Stearoyl-CoA + 2 Ferrocytochrome b5 + Oxygen + 2 H+ <=> Oleoyl-CoA + 2 Ferricytochrome b5 + 2 H2O (R02222, EC 1.14.19.1). Catalysed by stearoyl-CoA desaturase (Delta-9 desaturase): RTTH1527_00450.
Palmitoyl-CoA => Palmitoleoyl-CoA. Palmitoyl-CoA + 2 Ferrocytochrome b5 + Oxygen + 2 H+ <=> Palmitoleoyl-CoA + 2 Ferricytochrome b5 + 2 H2O (R12173, EC 1.14.19.1). Catalysed by stearoyl-CoA desaturase (Delta-9 desaturase): RTTH1527_00450.
